Transport reactions in Homo sapiens (part 13 of 20)
Subsystem of blankName (QuantitativeBiology/ai-hackathon-humangem), a genome-scale metabolic model of Homo sapiens. It holds 4157 reactions and 563 genes.

2537. MAR00326
   tricosanoic acid [extracellular] => tricosanoic acid [cytosol]
   Genes: SLC27A6 or FABP3 or SLC27A1 or CD36 or SLC27A3 or FABP2 or FABP1 or FABP7 or FABP5 or SLC27A4 or FABP6 or FABP4 or FABP12 or FABP9

2538. MAR09795
   tridecylic acid [lysosome] => tridecylic acid [cytosol]

2539. MAR00194
   ATP [cytosol] + H2O [cytosol] + tridecylic acid [cytosol] => ADP [cytosol] + H+ [cytosol] + Pi [cytosol] + tridecylic acid [extracellular]
   Genes: ABCA1

2540. MAR00191
   tridecylic acid [extracellular] => tridecylic acid [cytosol]
   Genes: SLC27A6 or FABP3 or SLC27A1 or CD36 or SLC27A3 or FABP2 or FABP1 or FABP7 or FABP5 or SLC27A4 or FABP6 or FABP4 or FABP12 or FABP9

2541. MAR09796
   ximenic acid [lysosome] => ximenic acid [cytosol]

2542. MAR00347
   ATP [cytosol] + H2O [cytosol] + ximenic acid [cytosol] => ADP [cytosol] + H+ [cytosol] + Pi [cytosol] + ximenic acid [extracellular]
   Genes: ABCA1

2543. MAR00344
   ximenic acid [extracellular] => ximenic acid [cytosol]
   Genes: SLC27A6 or FABP3 or SLC27A1 or CD36 or SLC27A3 or FABP2 or FABP1 or FABP7 or FABP5 or SLC27A4 or FABP6 or FABP4 or FABP12 or FABP9

2544. MAR00652
   CDP-ethanolamine [cytosol] <=> CDP-ethanolamine [Golgi apparatus]

2545. MAR00717
   CMP [cytosol] <=> CMP [Golgi apparatus]

2546. MAR00731
   ceramide pool [cytosol] => ceramide pool [Golgi apparatus]
   Genes: CERT1

2547. MAR00732
   CoA [cytosol] <=> CoA [Golgi apparatus]

2548. MAR04892
   H2O [cytosol] <=> H2O [Golgi apparatus]

2549. MAR04902
   O2 [cytosol] <=> O2 [Golgi apparatus]

2550. MAR04955
   disialyl-T antigen [Golgi apparatus] => disialyl-T antigen [cytosol]

2551. MAR07173
   disialyl-T antigen [cytosol] <=> disialyl-T antigen [extracellular]

2552. MAR06577
   PI pool [cytosol] <=> PI pool [Golgi apparatus]

2553. MAR06578
   ATP [cytosol] <=> ATP [Golgi apparatus]
   Genes: ARCN1 or COPE or COPB1 or COPG2 or COPG1 or COPB2

2554. MAR07201
   Xyl-L-Ser-[protein] [endoplasmic reticulum] => Xyl-L-Ser-[protein] [Golgi apparatus]

2555. MAR07431
   [protein]-L-serine [cytosol] <=> [protein]-L-serine [Golgi apparatus]

2556. MAR07435
   UDP-N-acetylglucosamine [cytosol] => UDP-N-acetylglucosamine [Golgi apparatus]

2557. MAR07437
   sialyl-Tn antigen [Golgi apparatus] => sialyl-Tn antigen [cytosol]

2558. MAR07184
   sialyl-Tn antigen [cytosol] <=> sialyl-Tn antigen [extracellular]

2559. MAR07693
   CMP [Golgi apparatus] + CMP-N-acetylneuraminate [cytosol] <=> CMP [cytosol] + CMP-N-acetylneuraminate [Golgi apparatus]
   Genes: SLC35A1

2560. MAR07694
   H+ [cytosol] + K+ [Golgi apparatus] <=> H+ [Golgi apparatus] + K+ [cytosol]
   Genes: SLC9A7 or SLC9A8

2561. MAR07695
   H+ [cytosol] + Na+ [Golgi apparatus] <=> H+ [Golgi apparatus] + Na+ [cytosol]
   Genes: SLC9A7 or SLC9A8

2562. MAR07740
   PAPS [cytosol] <=> PAPS [Golgi apparatus]
   Genes: SLC35B2

2563. MAR07743
   GDP [cytosol] + H+ [cytosol] <=> GDP [Golgi apparatus] + H+ [Golgi apparatus]
   Genes: KPNA6 or XPO7 or XPO6

2564. MAR07793
   H+ [cytosol] <=> H+ [Golgi apparatus]

2565. MAR08084
   cGMP [cytosol] <=> cGMP [Golgi apparatus]

2566. MAR08086
   cAMP [cytosol] <=> cAMP [Golgi apparatus]

2567. MAR08153
   gal-glcnac-gal-globoside [cytosol] <=> gal-glcnac-gal-globoside [Golgi apparatus]

2568. MAR08157
   sialyl(1,3)-sialyl(2,6)-galactosylgloboside [cytosol] <=> sialyl(1,3)-sialyl(2,6)-galactosylgloboside [Golgi apparatus]

2569. MAR08160
   sialyl(2,3)-sialyl(2,6)-galactosylgloboside [cytosol] <=> sialyl(2,3)-sialyl(2,6)-galactosylgloboside [Golgi apparatus]

2570. MAR08163
   disialylgalactosylgloboside [cytosol] <=> disialylgalactosylgloboside [Golgi apparatus]

2571. MAR08195
   beta-GalNAc-globoside [cytosol] <=> beta-GalNAc-globoside [Golgi apparatus]

2572. MAR08199
   alpha-GalNAc-globoside [cytosol] <=> alpha-GalNAc-globoside [Golgi apparatus]

2573. MAR08205
   D-galactosyl-N-acylsphingosine [cytosol] <=> D-galactosyl-N-acylsphingosine [Golgi apparatus]

2574. MAR08207
   sulfatide galactocerebroside [cytosol] <=> sulfatide galactocerebroside [Golgi apparatus]

2575. MAR08213
   digalactosylceramidesulfate [cytosol] <=> digalactosylceramidesulfate [Golgi apparatus]

2576. MAR08215
   digalactosylceramide [cytosol] <=> digalactosylceramide [Golgi apparatus]

2577. MAR08222
   fucosyl-galactosylgloboside [cytosol] <=> fucosyl-galactosylgloboside [Golgi apparatus]

2578. MAR08230
   9-O-acetylated-GD3 [cytosol] <=> 9-O-acetylated-GD3 [Golgi apparatus]

2579. MAR08232
   9-O-acetylated-GT3 [cytosol] <=> 9-O-acetylated-GT3 [Golgi apparatus]

2580. MAR08241
   SM pool [cytosol] <=> SM pool [Golgi apparatus]

2581. Vesicle Transport of Sphingomyelin from Golgi to Extracellular (MAR12084)
   SM pool [Golgi apparatus] => SM pool [extracellular]

2582. Endocytosis of Sphingomyelin (MAR12085)
   ATP [lysosome] + H2O [lysosome] + SM pool [extracellular] => ADP [lysosome] + H+ [lysosome] + Pi [lysosome] + SM pool [lysosome]

2583. MAR08252
   galgalgalthcrm heparan sulfate [cytosol] <=> galgalgalthcrm heparan sulfate [Golgi apparatus]

2584. MAR08265
   fucacgalfucgalacglcgalgluside heparan sulfate [cytosol] <=> fucacgalfucgalacglcgalgluside heparan sulfate [Golgi apparatus]

2585. MAR08269
   fucgalfucgalacglcgalgluside heparan sulfate [cytosol] <=> fucgalfucgalacglcgalgluside heparan sulfate [Golgi apparatus]

2586. MAR08272
   glycolipid [cytosol] <=> glycolipid [Golgi apparatus]

2587. MAR08282
   galfuc12gal14acglcgalgluside heparan sulfate [cytosol] <=> galfuc12gal14acglcgalgluside heparan sulfate [Golgi apparatus]

2588. MAR08289
   type III A glycolipid [cytosol] <=> type III A glycolipid [Golgi apparatus]

2589. MAR08296
   type IIIAb [cytosol] <=> type IIIAb [Golgi apparatus]

2590. MAR08299
   galfucgalacglcgal14acglcgalgluside heparan sulfate [cytosol] <=> galfucgalacglcgal14acglcgalgluside heparan sulfate [Golgi apparatus]

2591. Blood Group Intracellular Transport (MAR01340), EC 3.2.1.23
   galfucgalacglcgal14acglcgalgluside heparan sulfate [Golgi apparatus] <=> G00083 [cytosol]

2592. MAR09646
   G00083 [cytosol] <=> G00083 [extracellular]

2593. MAR08303
   galgalfucfucgalacglcgalacglcgal14acglcgalgluside heparan sulfate [cytosol] <=> galgalfucfucgalacglcgalacglcgal14acglcgalgluside heparan sulfate [Golgi apparatus]

2594. MAR08310
   fucfucfucgalacglc13galacglcgal14acglcgalgluside heparan sulfate [cytosol] <=> fucfucfucgalacglc13galacglcgal14acglcgalgluside heparan sulfate [Golgi apparatus]

2595. MAR08312
   fucfuc132galacglcgal14acglcgalgluside heparan sulfate [cytosol] <=> fucfuc132galacglcgal14acglcgalgluside heparan sulfate [Golgi apparatus]

2596. MAR08314
   fucfucfucgalacglcgal14acglcgalgluside heparan sulfate [cytosol] <=> fucfucfucgalacglcgal14acglcgalgluside heparan sulfate [Golgi apparatus]

2597. MAR08320
   IV3Neu5Ac,III4Fuc-Lc4Cer [cytosol] <=> IV3Neu5Ac,III4Fuc-Lc4Cer [Golgi apparatus]

2598. MAR08323
   lacto-N-fucopentaosyl-III-ceramide [cytosol] <=> lacto-N-fucopentaosyl-III-ceramide [Golgi apparatus]

2599. MAR08328
   3,8-LD1 [cytosol] <=> 3,8-LD1 [Golgi apparatus]

2600. MAR08335
   III3Fuc-nLc6Cer [cytosol] <=> III3Fuc-nLc6Cer [Golgi apparatus]

2601. MAR08338
   VI3NeuAc-nLc6Cer [cytosol] <=> VI3NeuAc-nLc6Cer [Golgi apparatus]

2602. MAR08673
   CO2 [cytosol] <=> CO2 [Golgi apparatus]

2603. MAR08793
   PAP [Golgi apparatus] => PAP [cytosol]

2604. MAR08834
   Pi [Golgi apparatus] => Pi [cytosol]

2605. MAR08856
   UDP-galactose [cytosol] => UDP-galactose [Golgi apparatus]

2606. MAR08874
   IV3NeuAc,III3Fuc-nLc4Cer [cytosol] <=> IV3NeuAc,III3Fuc-nLc4Cer [Golgi apparatus]

2607. MAR08880
   GD1beta [cytosol] <=> GD1beta [Golgi apparatus]

2608. MAR08882
   GD1c [cytosol] <=> GD1c [Golgi apparatus]

2609. MAR08895
   GP1calpha [cytosol] <=> GP1calpha [Golgi apparatus]

2610. MAR08897
   GP1c [cytosol] <=> GP1c [Golgi apparatus]

2611. MAR08900
   GQ1balpha [cytosol] <=> GQ1balpha [Golgi apparatus]

2612. MAR08902
   GQ1b [cytosol] <=> GQ1b [Golgi apparatus]

2613. MAR08904
   GT1a [cytosol] <=> GT1a [Golgi apparatus]

2614. MAR08920
   mannose [Golgi apparatus] => mannose [cytosol]

2615. MAR09664
   1,2-diacylglycerol-LD-TAG pool [Golgi apparatus] => 1,2-diacylglycerol-LD-TAG pool [cytosol]

2616. MAR09665
   AMP [Golgi apparatus] <=> AMP [cytosol]

2617. MAR09666
   phosphatidate-LD-PC pool [Golgi apparatus] => phosphatidate-LD-PC pool [cytosol]

2618. phosphatidate-LD-PC pool transport(Cytosol to Mitochondria) (MAR10052)
   phosphatidate-LD-PC pool [cytosol] <=> phosphatidate-LD-PC pool [mitochondria]

2619. MAR09667
   n5m2masn [Golgi apparatus] <=> n5m2masn [cytosol]

2620. MAR09648
   n5m2masn [cytosol] <=> n5m2masn [extracellular]

2621. MAR09668
   glcnac-alpha-1,4-core 2 [Golgi apparatus] <=> glcnac-alpha-1,4-core 2 [cytosol]

2622. MAR09655
   glcnac-alpha-1,4-core 2 [cytosol] <=> glcnac-alpha-1,4-core 2 [extracellular]

2623. MAR09669
   core 5 [Golgi apparatus] <=> core 5 [cytosol]

2624. MAR09660
   core 5 [cytosol] <=> core 5 [extracellular]

2625. MAR09670
   core 7 [Golgi apparatus] <=> core 7 [cytosol]

2626. MAR09661
   core 7 [cytosol] <=> core 7 [extracellular]

2627. MAR09671
   core 8 [Golgi apparatus] <=> core 8 [cytosol]

2628. MAR09662
   core 8 [cytosol] <=> core 8 [extracellular]

2629. MAR07182
   G00032 [Golgi apparatus] => G00032 [extracellular]

2630. MAR07330
   G00022 [Golgi apparatus] => G00022 [extracellular]

2631. MAR04313
   D-glucitol [cytosol] <=> D-glucitol [Golgi apparatus]
   Genes: ARCN1 or COPE or COPB1 or COPG2 or COPG1 or COPB2

2632. MAR07307
   (alpha-D-mannosyl)8-beta-D-mannosyl-diacetylchitobiosyl-L-asparagine (protein) [endoplasmic reticulum] => (alpha-D-mannosyl)8-beta-D-mannosyl-diacetylchitobiosyl-L-asparagine (protein) [Golgi apparatus]

2633. MAR01809
   5beta-cholestan-3alpha,7alpha,12alpha-triol [cytosol] <=> 5beta-cholestan-3alpha,7alpha,12alpha-triol [endoplasmic reticulum]

2634. MAR00730
   ceramide pool [cytosol] <=> ceramide pool [endoplasmic reticulum]
   Genes: CERT1 or VAPB or CSNK1G2 or PPM1L or PRKD1
   Evidence: PMID 10856719

2635. MAR00768
   glucosylceramide pool [cytosol] => glucosylceramide pool [endoplasmic reticulum]
   Genes: CERT1
   Evidence: PMID 10856719

2636. MAR00966
   5(S)-HETE [cytosol] => 5(S)-HETE [endoplasmic reticulum]

2637. MAR01035
   GSH [cytosol] <=> GSH [endoplasmic reticulum]

2638. MAR01143
   5-oxo-6-trans-LTB4 [cytosol] <=> 5-oxo-6-trans-LTB4 [endoplasmic reticulum]

2639. MAR01189
   5-oxo-(6E)-12-epi-LTB4 [cytosol] <=> 5-oxo-(6E)-12-epi-LTB4 [endoplasmic reticulum]

2640. MAR01240
   10,11-dihydro-20-trihydroxy-LTB4 [endoplasmic reticulum] => 10,11-dihydro-20-trihydroxy-LTB4 [cytosol]

2641. MAR01252
   20-CoA-20-oxo-LTB4 [cytosol] <=> 20-CoA-20-oxo-LTB4 [endoplasmic reticulum]

2642. MAR01269
   10,11-dihydro-LTB4-CoA [cytosol] => 10,11-dihydro-LTB4-CoA [endoplasmic reticulum]

2643. MAR01392, EC 1.14.99.1
   2 H+ [cytosol] + prostaglandin G1 [cytosol] <=> H2O [endoplasmic reticulum] + prostaglandin H1 [cytosol]
   Genes: PTGS2 or PTGS1

2644. MAR01937
   pregnenolone [cytosol] <=> pregnenolone [endoplasmic reticulum]

2645. MAR01998
   cortisol [cytosol] <=> cortisol [endoplasmic reticulum]

2646. MAR02039
   estrone [cytosol] <=> estrone [endoplasmic reticulum]

2647. MAR02066
   estrone-2,3-quinone [cytosol] <=> estrone-2,3-quinone [endoplasmic reticulum]

2648. MAR02081
   estrone-3,4-quinone [cytosol] <=> estrone-3,4-quinone [endoplasmic reticulum]

2649. MAR02092
   17beta-estradiol-3,4-quinone [cytosol] <=> 17beta-estradiol-3,4-quinone [endoplasmic reticulum]

2650. MAR02103
   17beta-estradiol-2,3-quinone [cytosol] <=> 17beta-estradiol-2,3-quinone [endoplasmic reticulum]

2651. MAR02554
   leukotriene B5 [cytosol] <=> leukotriene B5 [endoplasmic reticulum]

2652. MAR03953
   6-phospho-D-gluconate [cytosol] <=> 6-phospho-D-gluconate [endoplasmic reticulum]

2653. MAR04846
   AMP [cytosol] + ATP [endoplasmic reticulum] <=> AMP [endoplasmic reticulum] + ATP [cytosol]
   Evidence: PMID 14598172, 18406340, 9759482

2654. alpha-D-Glucose 6-phosphate ketol-isomerase (MAR04856)
   glucose-6-phosphate [cytosol] <=> glucose-6-phosphate [endoplasmic reticulum]
   Genes: SLC37A4
   Evidence: PMID 11879177, 12062448

2655. MAR04876
   ribose-5-phosphate [cytosol] <=> ribose-5-phosphate [endoplasmic reticulum]

2656. MAR04877
   ribulose-5-phosphate [cytosol] <=> ribulose-5-phosphate [endoplasmic reticulum]
   Evidence: PMID 16756494

2657. MAR04883
   H2O [cytosol] <=> H2O [endoplasmic reticulum]
   Evidence: PMID 3888072, 4684694

2658. MAR04894
   O2 [cytosol] <=> O2 [endoplasmic reticulum]

2659. ATP:ADP phosphatransferase (MAR04906)
   ADP [endoplasmic reticulum] + ATP [cytosol] => ADP [cytosol] + ATP [endoplasmic reticulum]
   Genes: NME3 or NME4 or NME7 or AK9 or NME6 or NME1 or NME2
   Evidence: PMID 1459, 18406340, 8132483, 14598172

2660. MAR04913
   CoA [cytosol] <=> CoA [endoplasmic reticulum]
   Evidence: PMID 14598172

2661. MAR04917
   CO2 [cytosol] <=> CO2 [endoplasmic reticulum]
   Evidence: PMID 3888072, 911815

2662. MAR04941
   CMP [cytosol] <=> CMP [endoplasmic reticulum]
   Evidence: PMID 7325681

2663. MAR05012
   N-acetyl-D-mannosamine [endoplasmic reticulum] => N-acetyl-D-mannosamine [extracellular]

2664. MAR05203
   apoB100 [cytosol] => apoB100 [endoplasmic reticulum]
   Evidence: PMID 12006608

2665. MAR05205
   apoA1 [cytosol] => apoA1 [endoplasmic reticulum]
   Evidence: PMID 12006608

2666. MAR05207
   apoC1 [cytosol] => apoC1 [endoplasmic reticulum]
   Evidence: PMID 12006608

2667. MAR05209
   apoC2 [cytosol] => apoC2 [endoplasmic reticulum]
   Evidence: PMID 12006608

2668. MAR05210
   apoC3 [cytosol] => apoC3 [endoplasmic reticulum]
   Evidence: PMID 12006608

2669. MAR05211
   apoE [cytosol] => apoE [endoplasmic reticulum]
   Evidence: PMID 12006608

2670. MAR05245
   VLDL [endoplasmic reticulum] => VLDL [extracellular]

2671. MAR00006, EC 3.1.1.34, 3.1.1.23
   VLDL => 10385 TAG-VLDL pool + VLDL remnant  (extracellular)
   Genes: MGLL or ABHD12 or SDC1 or ABHD6 or LPL or GPIHBP1

2672. triacylglycerol acylhydrolase (MAR00007), EC 3.1.1.34
   H2O + TAG-VLDL pool => 1,2-diacylglycerol-VLDL pool + fatty acid-VLDL pool  (extracellular)
   Genes: LPL

2673. 1,2-diacyl-sn-glycerol acylhydrolase (MAR00008), EC 3.1.1.34
   1,2-diacylglycerol-VLDL pool + H2O => 1-acylglycerol-VLDL pool + fatty acid-VLDL pool  (extracellular)
   Genes: LPL

2674. MAR00009
   1-acylglycerol-VLDL pool [extracellular] => 1-acylglycerol-VLDL pool [cytosol]

2675. Triacylglycerol Transport (MAR01728), EC 3.1.6.2
   TAG-VLDL pool [extracellular] <=> TAG-VLDL pool [cytosol]

2676. TAG-VLDL pool transport (Cytosol to Endoplasmic reticulum) (MAR10041)
   TAG-VLDL pool [cytosol] <=> TAG-VLDL pool [endoplasmic reticulum]

2677. MAR05241
   VLDL remnant [extracellular] => VLDL remnant [lysosome]
   Genes: LDLR

2678. MAR05342
   H+ [cytosol] + Pi [cytosol] <=> H+ [endoplasmic reticulum] + Pi [endoplasmic reticulum]
   Genes: SLC17A7 or SLC17A3
   Evidence: PMID 8691743

2679. MAR05347
   PPi [cytosol] <=> PPi [endoplasmic reticulum]
   Evidence: PMID 3031070, 6253473

2680. MAR05354
   CDP-choline [cytosol] <=> CDP-choline [endoplasmic reticulum]

2681. MAR06386
   glucose-6-phosphate [cytosol] + Pi [endoplasmic reticulum] => glucose-6-phosphate [endoplasmic reticulum] + Pi [cytosol]
   Genes: SLC37A4
   Evidence: PMID 12811562

2682. MAR06387
   Na+ [cytosol] + Pi [cytosol] <=> Na+ [endoplasmic reticulum] + Pi [endoplasmic reticulum]
   Evidence: PMID 17466261

2683. MAR06388
   Pi [endoplasmic reticulum] + PPi [cytosol] <=> Pi [cytosol] + PPi [endoplasmic reticulum]
   Evidence: PMID 8691743

2684. MAR06425
   alpha-tocotrienol [cytosol] <=> alpha-tocotrienol [endoplasmic reticulum]

2685. MAR06430
   13-carboxy-alpha-tocotrienol [endoplasmic reticulum] => 13-carboxy-alpha-tocotrienol [cytosol]

2686. MAR06431
   13-carboxy-alpha-tocotrienol [cytosol] => 13-carboxy-alpha-tocotrienol [mitochondria]

2687. MAR06445
   13-carboxy-gamma-tocotrienol [endoplasmic reticulum] => 13-carboxy-gamma-tocotrienol [cytosol]

2688. MAR06446
   13-carboxy-gamma-tocotrienol [cytosol] => 13-carboxy-gamma-tocotrienol [mitochondria]

2689. MAR06463
   gamma-tocopherol [cytosol] <=> gamma-tocopherol [endoplasmic reticulum]

2690. MAR06468
   13-carboxy-gamma-tocopherol [cytosol] <=> 13-carboxy-gamma-tocopherol [endoplasmic reticulum]

2691. MAR06475
   alpha-tocopherol [cytosol] <=> alpha-tocopherol [endoplasmic reticulum]

2692. MAR06480
   13-carboxy-alpha-tocopherol [endoplasmic reticulum] => 13-carboxy-alpha-tocopherol [cytosol]

2693. MAR06481
   13-carboxy-alpha-tocopherol [cytosol] => 13-carboxy-alpha-tocopherol [mitochondria]

2694. MAR07257
   dolichyl-phosphate [endoplasmic reticulum] => dolichyl-phosphate [cytosol]

2695. MAR07272
   dolichyl-phosphate-D-mannose [cytosol] => dolichyl-phosphate-D-mannose [endoplasmic reticulum]

2696. MAR07273
   G00006 [cytosol] => G00006 [endoplasmic reticulum]

2697. MAR07766
   SAM [cytosol] <=> SAM [endoplasmic reticulum]

2698. MAR07768
   SAH [cytosol] <=> SAH [endoplasmic reticulum]

2699. MAR07772
   NAD+ [endoplasmic reticulum] => NAD+ [cytosol]

2700. MAR07776
   NADH [cytosol] => NADH [endoplasmic reticulum]

2701. MAR07778
   NADP+ [endoplasmic reticulum] => NADP+ [cytosol]

2702. MAR07780
   NADPH [cytosol] => NADPH [endoplasmic reticulum]

2703. MAR07784
   AMP [cytosol] <=> AMP [endoplasmic reticulum]

2704. MAR07789
   FADH2 [cytosol] => FADH2 [endoplasmic reticulum]

2705. MAR07791
   FAD [endoplasmic reticulum] => FAD [cytosol]

2706. MAR07929
   11-deoxycortisol [cytosol] <=> 11-deoxycortisol [endoplasmic reticulum]

2707. MAR07933
   11-deoxycorticosterone [cytosol] <=> 11-deoxycorticosterone [endoplasmic reticulum]

2708. MAR07947
   pregnenolone sulfate [cytosol] <=> pregnenolone sulfate [endoplasmic reticulum]

2709. MAR07953
   dehydroepiandrosterone [cytosol] <=> dehydroepiandrosterone [endoplasmic reticulum]

2710. MAR07956
   testosterone [cytosol] <=> testosterone [endoplasmic reticulum]

2711. MAR07960
   6beta-hydroxytestosterone [cytosol] <=> 6beta-hydroxytestosterone [endoplasmic reticulum]

2712. MAR07963
   estrone-glucuronide [cytosol] <=> estrone-glucuronide [endoplasmic reticulum]

2713. MAR07966
   androsterone-glucuronide [cytosol] <=> androsterone-glucuronide [endoplasmic reticulum]

2714. MAR07969
   estradiol-17beta [cytosol] <=> estradiol-17beta [endoplasmic reticulum]

2715. MAR07981
   etiocholan-3alpha-ol-17-one 3-glucuronide [cytosol] <=> etiocholan-3alpha-ol-17-one 3-glucuronide [endoplasmic reticulum]

2716. MAR07983
   estriol [cytosol] <=> estriol [endoplasmic reticulum]

2717. MAR07985
   16-glucuronide-estriol [cytosol] <=> 16-glucuronide-estriol [endoplasmic reticulum]

2718. MAR07988
   5-alpha-dihydrotestosterone [cytosol] <=> 5-alpha-dihydrotestosterone [endoplasmic reticulum]

2719. MAR07989
   5alpha-dihydrotestosterone-glucuronide [cytosol] <=> 5alpha-dihydrotestosterone-glucuronide [endoplasmic reticulum]

2720. MAR08030
   N6,N6,N6-trimethyl-L-lysine [endoplasmic reticulum] => N6,N6,N6-trimethyl-L-lysine [cytosol]

2721. Transport of N6, N6, N6-Trimethyl-L-Lysine, Diffusion (MAR10405)
   N6,N6,N6-trimethyl-L-lysine [cytosol] <=> N6,N6,N6-trimethyl-L-lysine [extracellular]

2722. MAR08058
   ebastine [cytosol] <=> ebastine [endoplasmic reticulum]

2723. MAR08060
   hydroxylated-ebastine [cytosol] <=> hydroxylated-ebastine [endoplasmic reticulum]

2724. MAR08234
   sphingosine-1-phosphate [cytosol] <=> sphingosine-1-phosphate [endoplasmic reticulum]

2725. MAR08236
   sphingosine [cytosol] <=> sphingosine [endoplasmic reticulum]

2726. MAR08239
   sphinganine-1-phosphate [cytosol] <=> sphinganine-1-phosphate [endoplasmic reticulum]

2727. MAR08347
   L-gulono-1,4-lactone [cytosol] => L-gulono-1,4-lactone [endoplasmic reticulum]

2728. MAR08350
   D-glucurono-6,3-lactone [cytosol] <=> D-glucurono-6,3-lactone [endoplasmic reticulum]

2729. MAR08351
   L-gulonate [endoplasmic reticulum] => L-gulonate [cytosol]

2730. MAR08358
   acetaldehyde [cytosol] <=> acetaldehyde [endoplasmic reticulum]

2731. MAR08382
   glucosaminyl-acylphosphatidylinositol [cytosol] => glucosaminyl-acylphosphatidylinositol [endoplasmic reticulum]

2732. MAR08594
   androsterone [cytosol] <=> androsterone [endoplasmic reticulum]

2733. MAR08651
   carbamoyl-phosphate [cytosol] + Pi [cytosol] + PPi [cytosol] <=> carbamoyl-phosphate [endoplasmic reticulum] + Pi [endoplasmic reticulum] + PPi [endoplasmic reticulum]

2734. MAR08681
   corticosterone [cytosol] <=> corticosterone [endoplasmic reticulum]

2735. MAR08715
   retinoyl-glucuronide [endoplasmic reticulum] => retinoyl-glucuronide [cytosol]

2736. MAR08714
   retinoyl-glucuronide [cytosol] => retinoyl-glucuronide [extracellular]

2737. MAR08716
   13-cis-retinoate [cytosol] => 13-cis-retinoate [endoplasmic reticulum]

2738. MAR08719
   13-cis-retinoyl-glucuronide [endoplasmic reticulum] => 13-cis-retinoyl-glucuronide [cytosol]

2739. MAR08718
   13-cis-retinoyl-glucuronide [cytosol] => 13-cis-retinoyl-glucuronide [extracellular]

2740. MAR08851
   testosterone glucuronide [cytosol] <=> testosterone glucuronide [endoplasmic reticulum]

2741. MAR08855
   thromboxane A2 [cytosol] <=> thromboxane A2 [endoplasmic reticulum]

2742. MAR08906
   4-hydroxy-17beta-estradiol [cytosol] <=> 4-hydroxy-17beta-estradiol [endoplasmic reticulum]

2743. MAR08919
   mannose [endoplasmic reticulum] => mannose [cytosol]

2744. MAR08921
   methanol [cytosol] <=> methanol [endoplasmic reticulum]

2745. MAR09625
   1,2-diacylglycerol-LD-PE pool [endoplasmic reticulum] => 1,2-diacylglycerol-LD-PE pool [cytosol]

2746. MAR09627
   LacCer pool [endoplasmic reticulum] <=> LacCer pool [cytosol]

2747. MAR09640
   LacCer pool [cytosol] <=> LacCer pool [extracellular]

2748. MAR08202
   LacCer pool [cytosol] <=> LacCer pool [lysosome]

2749. MAR08145
   LacCer pool [cytosol] <=> LacCer pool [Golgi apparatus]

2750. MAR09628
   GSSG [endoplasmic reticulum] <=> GSSG [cytosol]

2751. Oxidized Glutathione Irreversible Active Transport (Rbc) (MAR11312)
   ATP [cytosol] + GSSG [cytosol] + H2O [cytosol] => ADP [cytosol] + GSSG [extracellular] + H+ [cytosol] + Pi [cytosol]
   Evidence: PMID 21749716

2752. MAR09629
   gpi_sig [endoplasmic reticulum] <=> gpi_sig [cytosol]

2753. MAR09635
   gpi_sig [cytosol] <=> gpi_sig [extracellular]

2754. MAR09630
   m3gacpail_prot heparan sulfate [endoplasmic reticulum] <=> m3gacpail_prot heparan sulfate [cytosol]

2755. MAR09658
   m3gacpail_prot heparan sulfate [cytosol] <=> m3gacpail_prot heparan sulfate [extracellular]

2756. MAR09631
   mem2emgacpail_prot heparan sulfate [endoplasmic reticulum] <=> mem2emgacpail_prot heparan sulfate [cytosol]

2757. MAR09663
   mem2emgacpail_prot heparan sulfate [cytosol] <=> mem2emgacpail_prot heparan sulfate [extracellular]

2758. MAR09632
   dem2emgacpail_prot heparan sulfate [endoplasmic reticulum] <=> dem2emgacpail_prot heparan sulfate [cytosol]

2759. MAR09654
   dem2emgacpail_prot heparan sulfate [cytosol] <=> dem2emgacpail_prot heparan sulfate [extracellular]

2760. MAR09633
   dgpi_prot heparan sulfate [endoplasmic reticulum] <=> dgpi_prot heparan sulfate [cytosol]

2761. MAR09653
   dgpi_prot heparan sulfate [cytosol] <=> dgpi_prot heparan sulfate [extracellular]

2762. MAR09634
   ethanolamine-phosphate [endoplasmic reticulum] <=> ethanolamine-phosphate [cytosol]

2763. Transport of Ethanolamine Phosphate (MAR09827)
   ethanolamine-phosphate [extracellular] <=> ethanolamine-phosphate [cytosol]

2764. MAR09716
   deoxycholoyl-CoA [endoplasmic reticulum] <=> deoxycholoyl-CoA [cytosol]

2765. MAR01836
   deoxycholoyl-CoA [cytosol] <=> deoxycholoyl-CoA [peroxisome]

2766. MAR09724
   phosphatidate-LD-PC pool [endoplasmic reticulum] => phosphatidate-LD-PC pool [cytosol]

2767. MAR09732
   glycophosphatidylinositol-(GPI)-anchored-protein-precursor [endoplasmic reticulum] <=> glycophosphatidylinositol-(GPI)-anchored-protein-precursor [cytosol]

2768. MAR09731
   glycophosphatidylinositol-(GPI)-anchored-protein-precursor [cytosol] <=> glycophosphatidylinositol-(GPI)-anchored-protein-precursor [extracellular]

2769. 10-Formyltetrahydrofolate Mitochondrial Transport via Diffusion (MAR00038)
   10-formyl-THF [cytosol] <=> 10-formyl-THF [mitochondria]
   Evidence: PMID 11375437

2770. 5-Hydroxy-L-Tryptophan Secretion via Secretory Vesicle (ATP Driven) (MAR00052), EC 1.13.11.52
   5-hydroxy-L-tryptophan [cytosol] + ATP [cytosol] + H2O [cytosol] => 5-hydroxy-L-tryptophan [extracellular] + ADP [cytosol] + H+ [cytosol] + Pi [cytosol]
   Genes: SLC18A1 or SLC18A2
   Evidence: PMID 12827358, 15383652

2771. Cholesterol Precursor Intracellular Transport (MAR00054)
   provitamin D3 [endoplasmic reticulum] <=> provitamin D3 [cytosol]

2772. Transport of Cholesta-5, 7-Dien-3Beta-Ol, Active Transport (MAR09988), EC 3.1.1.4
   ATP [cytosol] + H2O [cytosol] + provitamin D3 [cytosol] => ADP [cytosol] + H+ [cytosol] + Pi [cytosol] + provitamin D3 [extracellular]

2773. Transport of Cholesta-5, 7-Dien-3Beta-Ol, Diffusion (MAR09989), EC 3.1.1.4
   provitamin D3 [cytosol] <=> provitamin D3 [extracellular]

2774. Acetyl Coenzyme A Transport (MAR00057)
   acetyl-CoA [cytosol] <=> acetyl-CoA [endoplasmic reticulum]
   Genes: SLC33A1

2775. Fatty Acid Intracellular Transport (MAR00063)
   (7Z,10Z,13Z,16Z)-docosatetraenoyl-CoA [cytosol] <=> (7Z,10Z,13Z,16Z)-docosatetraenoyl-CoA [peroxisome]

2776. Adrenaline Secretion via Secretory Vesicle (ATP Driven) (MAR00065)
   adrenaline [cytosol] + ATP [cytosol] + H2O [cytosol] => ADP [cytosol] + adrenaline [extracellular] + H+ [cytosol] + Pi [cytosol]
   Genes: SLC18A1 or SLC18A2
   Evidence: PMID 12827358, 15383652

2777. V-Type ATPase, H+ Transporting, Lysosomal (MAR00080), EC 3.6.3.14
   ATP [cytosol] + H2O [cytosol] => ADP [cytosol] + H+ [lysosome] + Pi [cytosol]
   Genes: ((ATP6V0A4 and ATP6V0E1 and ATP6V0B and ATP6V0D2 and ATP6V0C) or (ATP6V0E1 and ATP6V0B and ATP6V0D2 and ATP6V0A2 and ATP6V0C) or (ATP6V0A4 and ATP6V0E1 and ATP6V0B and ATP6V0D1 and ATP6V0C) or (ATP6V0A1 and ATP6V0E1 and ATP6V0B and ATP6V0D2 and ATP6V0C) or (ATP6V0A1 and ATP6V0E1 and ATP6V0B and ATP6V0D1 and ATP6V0C) or (TCIRG1 and ATP6V0E1 and ATP6V0B and ATP6V0D1 and ATP6V0C) or (ATP6V0E1 and ATP6V0B and ATP6V0D1 and ATP6V0A2 and ATP6V0C) or (TCIRG1 and ATP6V0E1 and ATP6V0B and ATP6V0D2 and ATP6V0C)) and ((ATP6V1H and ATP6V1D and ATP6V1A and ATP6V1F and ATP6V1G1 and ATP6V1B2 and ATP6V1C1 and ATP6V1E2) or (ATP6V1H and ATP6V1D and ATP6V1A and ATP6V1B1 and ATP6V1F and ATP6V1G1 and ATP6V1C1 and ATP6V1E2) or (ATP6V1H and ATP6V1D and ATP6V1A and ATP6V1F and ATP6V1G1 and ATP6V1C2 and ATP6V1B2 and ATP6V1E2) or (ATP6V1H and ATP6V1D and ATP6V1A and ATP6V1F and ATP6V1E1 and ATP6V1G1 and ATP6V1B2 and ATP6V1C1) or (ATP6V1H and ATP6V1D and ATP6V1A and ATP6V1B1 and ATP6V1F and ATP6V1E1 and ATP6V1G1 and ATP6V1C1) or (ATP6V1H and ATP6V1D and ATP6V1A and ATP6V1F and ATP6V1B2 and ATP6V1C1 and ATP6V1G2 and ATP6V1E2) or (ATP6V1H and ATP6V1D and ATP6V1A and ATP6V1F and ATP6V1C2 and ATP6V1B2 and ATP6V1G2 and ATP6V1E2) or (ATP6V1H and ATP6V1D and ATP6V1A and ATP6V1F and ATP6V1E1 and ATP6V1B2 and ATP6V1C1 and ATP6V1G2) or (ATP6V1H and ATP6V1D and ATP6V1A and ATP6V1B1 and ATP6V1F and ATP6V1E1 and ATP6V1G3 and ATP6V1C1) or (ATP6V1H and ATP6V1D and ATP6V1A and ATP6V1F and ATP6V1C2 and ATP6V1B2 and ATP6V1G3 and ATP6V1E2) or (ATP6V1H and ATP6V1D and ATP6V1A and ATP6V1B1 and ATP6V1F and ATP6V1E1 and ATP6V1C2 and ATP6V1G2) or (ATP6V1H and ATP6V1D and ATP6V1A and ATP6V1B1 and ATP6V1F and ATP6V1C2 and ATP6V1G2 and ATP6V1E2) or (ATP6V1H and ATP6V1D and ATP6V1A and ATP6V1B1 and ATP6V1F and ATP6V1E1 and ATP6V1C1 and ATP6V1G2) or (ATP6V1H and ATP6V1D and ATP6V1A and ATP6V1F and ATP6V1B2 and ATP6V1G3 and ATP6V1C1 and ATP6V1E2) or (ATP6V1H and ATP6V1D and ATP6V1A and ATP6V1F and ATP6V1E1 and ATP6V1B2 and ATP6V1G3 and ATP6V1C1) or (ATP6V1H and ATP6V1D and ATP6V1A and ATP6V1B1 and ATP6V1F and ATP6V1C1 and ATP6V1G2 and ATP6V1E2) or (ATP6V1H and ATP6V1D and ATP6V1A and ATP6V1B1 and ATP6V1F and ATP6V1G3 and ATP6V1C1 and ATP6V1E2) or (ATP6V1H and ATP6V1D and ATP6V1A and ATP6V1F and ATP6V1E1 and ATP6V1C2 and ATP6V1B2 and ATP6V1G3) or (ATP6V1H and ATP6V1D and ATP6V1A and ATP6V1F and ATP6V1E1 and ATP6V1C2 and ATP6V1B2 and ATP6V1G2) or (ATP6V1H and ATP6V1D and ATP6V1A and ATP6V1B1 and ATP6V1F and ATP6V1E1 and ATP6V1C2 and ATP6V1G3) or (ATP6V1H and ATP6V1D and ATP6V1A and ATP6V1B1 and ATP6V1F and ATP6V1C2 and ATP6V1G3 and ATP6V1E2) or (ATP6V1H and ATP6V1D and ATP6V1A and ATP6V1B1 and ATP6V1F and ATP6V1G1 and ATP6V1C2 and ATP6V1E2) or (ATP6V1H and ATP6V1D and ATP6V1A and ATP6V1B1 and ATP6V1F and ATP6V1E1 and ATP6V1G1 and ATP6V1C2) or (ATP6V1H and ATP6V1D and ATP6V1A and ATP6V1F and ATP6V1E1 and ATP6V1G1 and ATP6V1C2 and ATP6V1B2))
   Evidence: PMID 10224039, 12628346

2778. Beta-Tocopherol (Vit. E) Transport (MAR00098)
   Beta-Tocopherol [extracellular] => Beta-Tocopherol [cytosol]

2779. Benzoate Transport (Diffusion) (MAR00099), EC 3.5.1.6
   benzoate [extracellular] <=> benzoate [cytosol]

2780. Benzene Transporter, Endoplasmic Reticulum (MAR00100)
   benzoate [cytosol] <=> benzoate [endoplasmic reticulum]

2781. Intracellular Transport of Benzoate (MAR11297)
   benzoate [cytosol] <=> benzoate [mitochondria]

2782. Intracellular Transport (MAR00120), EC 1.1.1.197
   CDP-diacylglycerol-LD-PI pool [cytosol] <=> CDP-diacylglycerol-LD-PI pool [mitochondria]

2783. Fatty Acid Intracellular Transport (MAR00127)
   (7Z,10Z,13Z,16Z,19Z)-docosapentaenoyl-CoA [cytosol] <=> (7Z,10Z,13Z,16Z,19Z)-docosapentaenoyl-CoA [peroxisome]

2784. CO2 Nuclear Transport via Diffusion (MAR00130)
   CO2 [nucleus] <=> CO2 [cytosol]

2785. Crmp Hs Transport (MAR00136), EC 2.7.7.15
   ceramide-1P pool [cytosol] <=> ceramide-1P pool [extracellular]
   Evidence: PMID 15585321

2786. Carnitine Transport Peroxisome to Mitochondria (MAR00138)
   4,8-dimethylnonanoylcarnitine [peroxisome] <=> 4,8-dimethylnonanoylcarnitine [mitochondria]
   Evidence: PMID 12814641, 15464416

2787. Transport of Diacylglycerol, Endoplasmatic Reticulum (MAR00140), EC 3.5.4.4
   1,2-diacylglycerol-LD-TAG pool [endoplasmic reticulum] => 1,2-diacylglycerol-LD-TAG pool [cytosol]

2788. Dihydrofolate Reversible Mitochondrial Transport (MAR00229), EC 2.8.2.2
   dihydrofolate [cytosol] <=> dihydrofolate [mitochondria]
   Evidence: PMID 11375437

2789. Lipid, Flip-Flop Intracellular Transport (MAR01051), EC 6.3.2.17
   farnesyl-PP [peroxisome] <=> farnesyl-PP [cytosol]
   Evidence: PMID 12840657

2790. Transport of Farnesyl Diphosphate into the Endoplasmic Reticulum (MAR08970)
   farnesyl-PP [cytosol] <=> farnesyl-PP [endoplasmic reticulum]
   Note: required for cholesterol synthesis in E.R.

2791. Lipid, Flip-Flop Intracellular Transport (MAR01052), EC 6.3.2.17
   farnesyl-PP [peroxisome] <=> farnesyl-PP [endoplasmic reticulum]
   Evidence: PMID 12121718, 12840657, 14713247

2792. Blood Group Intracellular Transport (MAR01056)
   Ley Glycolipid [extracellular] <=> Ley Glycolipid [cytosol]

2793. Blood Group Intracellular Transport (MAR01060)
   Ley Glycolipid [Golgi apparatus] <=> Ley Glycolipid [cytosol]

2794. Blood Group Intracellular Transport (MAR01076)
   Leb Glycolipid [extracellular] <=> Leb Glycolipid [cytosol]

2795. Blood Group Intracellular Transport (MAR01078), EC 3.2.1.51
   Leb Glycolipid [Golgi apparatus] <=> Leb Glycolipid [cytosol]

2796. Transport of Galactosyl Glucosyl Ceramide (MAR01348), EC 3.2.1.23
   Galactosyl Glucosyl Ceramide [cytosol] <=> Galactosyl Glucosyl Ceramide [Golgi apparatus]

2797. Transport of Galactosyl Glucosyl Ceramide (MAR01349), EC 3.2.1.23
   Galactosyl Glucosyl Ceramide [cytosol] <=> Galactosyl Glucosyl Ceramide [lysosome]

2798. Transport of Guanosine-5'-Diphosphate (MAR01369), EC 2.1.2.10
   GDP [cytosol] <=> GDP [Golgi apparatus]

2799. Secretion of L-Glycerate (MAR01385), EC 1.2.3.5
   (S)-Glycerate [cytosol] => (S)-Glycerate [extracellular]
   Evidence: PMID 9604805

2800. Transport of Trans-Hexadec-2-Enoyl Coenzyme A (MAR01438)
   (2E)-hexadecenoyl-CoA [cytosol] <=> (2E)-hexadecenoyl-CoA [peroxisome]

2801. H+/K+ Gastric/Non-Gastric P-ATPase And ABC ATPase (MAR01444), EC 3.6.3.10
   ATP [cytosol] + H2O [cytosol] + K+ [extracellular] + 2 Na+ [cytosol] => ADP [cytosol] + H+ [cytosol] + K+ [cytosol] + 2 Na+ [extracellular] + Pi [cytosol]
   Genes: ATP12A and ATP4B
   Evidence: PMID 2160952, 7900835

2802. Hydroxymethylglutaryl Coenzyme A Reversible Peroxisomal Transport (MAR01447)
   HMG-CoA [cytosol] <=> HMG-CoA [peroxisome]
   Evidence: PMID 14713247

2803. 4-Hydroxyretinoic Acid Transport, Nuclear (MAR01455)
   4-hydroxyretinoic acid [cytosol] <=> 4-hydroxyretinoic acid [nucleus]
   Evidence: PMID 1503811

2804. H Transporter, Endoplasmic Reticulum (MAR01461)
   H+ [cytosol] <=> H+ [endoplasmic reticulum]

2805. H Transporter, Peroxisome (MAR01462)
   H+ [cytosol] <=> H+ [peroxisome]

2806. Hypoxanthine Faciliated Transport from Lysosome (MAR01463)
   hypoxanthine [lysosome] <=> hypoxanthine [cytosol]
   Genes: SLC29A3
   Evidence: PMID 12838422, 15701636, 2925670

2807. MAR04848
   hypoxanthine [cytosol] <=> hypoxanthine [extracellular]
   Genes: SLC29A2
   Evidence: PMID 12838422, 168203, 3728675, 8438778, 12006583, 14747464, 16595656, 17187757, 17279066, 6778226, 7479738, 7419607, 1260500

2808. MAR08754
   hypoxanthine [cytosol] => hypoxanthine [peroxisome]

2809. Transport of Inosine, Faciliated, Lysosomal (MAR01466)
   inosine [lysosome] <=> inosine [cytosol]
   Genes: SLC29A3
   Evidence: PMID 12838422, 15701636, 2925670

2810. MAR04844, EC 2.3.1.85
   adenosine [cytosol] + inosine [extracellular] <=> adenosine [extracellular] + inosine [cytosol]
   Genes: FASN
   Evidence: PMID 1550832, 8438778

2811. MAR04845
   adenosine [extracellular] + Na+ [extracellular] => adenosine [cytosol] + Na+ [cytosol]
   Genes: SLC28A2 or SLC28A1 or SLC28A3
   Evidence: PMID 12856181, 10772724

2812. MAR05032
   adenosine [cytosol] <=> adenosine [extracellular]
   Genes: SLC29A1 or SLC29A4 or SLC29A2
   Evidence: PMID 12838422, 12006583, 14747464, 16595656, 17187757, 17279066, 7479738

2813. MAR06355
   adenosine [extracellular] + 2 Na+ [extracellular] => adenosine [cytosol] + 2 Na+ [cytosol]
   Genes: SLC28A3
   Evidence: PMID 12856181

2814. MAR05031
   adenosine [cytosol] <=> adenosine [mitochondria]
   Genes: SLC29A1
   Evidence: PMID 12838422, 12006583, 14747464, 16595656, 17187757, 17279066, 7479738

2815. MAR07714
   adenosine [cytosol] <=> adenosine [lysosome]
   Genes: SLC29A3

2816. Adenosine Transport Cnt3 (MAR11395)
   adenosine [extracellular] + H+ [extracellular] <=> adenosine [cytosol] + H+ [cytosol]
   Genes: SLC29A4 or SLC28A3

2817. MAR05042
   inosine [cytosol] <=> inosine [extracellular]
   Genes: SLC29A1 or SLC29A2
   Evidence: PMID 12838422, 12006583, 14747464, 16595656, 17187757, 17279066, 7479738

2818. MAR06353
   inosine [extracellular] + Na+ [extracellular] => inosine [cytosol] + Na+ [cytosol]
   Genes: SLC28A2 or SLC28A3
   Evidence: PMID 12856181, 10772724

2819. MAR08910
   inosine [cytosol] <=> inosine [mitochondria]
   Genes: SLC29A1

2820. Inosine Transport in via Proton Symport, Reversible (MAR11415)
   H+ [extracellular] + inosine [extracellular] <=> H+ [cytosol] + inosine [cytosol]
   Genes: SLC28A3

2821. MAR06357
   inosine [extracellular] + 2 Na+ [extracellular] => inosine [cytosol] + 2 Na+ [cytosol]
   Genes: SLC28A3
   Evidence: PMID 12856181

2822. Isopentenyl Diphosphate Transport, Endoplasmatic Reticulum (MAR01469), EC 5.3.3.2
   isopentenyl-pPP [endoplasmic reticulum] <=> isopentenyl-pPP [cytosol]
   Evidence: PMID 11111079

2823. MAR03948
   isopentenyl-pPP [cytosol] <=> isopentenyl-pPP [peroxisome]

2824. Lactose Transport from Golgi to Extracellular (Via Vesicle) (MAR01476), EC 1.14.13.9
   lactose [Golgi apparatus] => lactose [extracellular]

2825. Lysophosphatidylcholine Transport (MAR01499)
   2-lysolecithin pool [extracellular] <=> 2-lysolecithin pool [cytosol]
   Evidence: PMID 9430701

2826. Monoacylglycerol 2 Transport (MAR01514), EC 1.2.1.5
   1-acylglycerol-3P pool [extracellular] <=> 1-acylglycerol-3P pool [cytosol]
   Evidence: PMID 10344773

2827. Sodium Transport (Uniport) (MAR01527)
   Na+ [extracellular] <=> Na+ [cytosol]
   Genes: SCN1A or SCN2A or SCN3A or SCN4A or SCN5A or SCN7A or SCN8A or SCN9A or SCN10A or SCN11A or HCN1 or HCN4 or TPCN1 or TPCN2 or NALCN or (SCNN1A and SCNN1B and SCNN1G) or SCNN1D
   Evidence: PMID 10893432, 11024018, 11034615, 12679487, 12748858, 1372904, 15546855, 2490366, 7537337, 7789985, 8063771, 8559252, 8806637, 9341168, 22573384, 26772908

2828. Sodium/Ammonium Proton Antiporter (MAR01528)
   Na+ [cytosol] + NH4+ [extracellular] <=> Na+ [extracellular] + NH4+ [cytosol]
   Genes: SLC9A3 or SLC9A1 or SLC9A2
   Evidence: PMID 10444453, 12845533, 2536298, 2581505, 7631746, 8199403, 8595899

2829. Transport of Ammonium ion via Proton Antiport (MAR01534), EC 2.7.4.6
   H+ [extracellular] + NH4+ [cytosol] <=> H+ [cytosol] + NH4+ [extracellular]
   Genes: RHAG or RHBG
   Evidence: PMID 10444453, 11024028, 12920597, 1417776, 14966114, 15284342, 8595899